One subsystem of KBase model GCF_000020685.1, a genome-scale metabolic model of Deinococcus deserti VCD115: 7 reactions and 5 genes.
The model file names no subsystems; reactions are grouped by the subsystem or pathway that their identifiers have in BiGG, VMH, KEGG or MetaCyc, so a group may be only a fragment of its pathway.

- NADP + 5-10-Methylenetetrahydrofolate ⇌ NADPH + 5-10-Methenyltetrahydrofolate in the cytosol. 5,10-methylenetetrahydrofolate:NADP+ oxidoreductase (EC 1.5.1.5), encoded by DEIDE_RS07075 and DEIDE_RS09230.
- H2O + 5-10-Methenyltetrahydrofolate ⇌ H+ + 10-Formyltetrahydrofolate in the cytosol. 5,10-Methenyltetrahydrofolate 5-hydrolase(decyclizing) (EC 3.5.4.9), encoded by DEIDE_RS09230 and DEIDE_RS07075.
- NH3 + 5-10-Methenyltetrahydrofolate → 2 H+ + 5-Formiminotetrahydrofolate in the cytosol. 5-Formiminotetrahydrofolate ammonia-lyase (cyclizing) (EC 4.3.1.4), encoded by DEIDE_RS11590.
- ATP + 5-Formyltetrahydrofolate → ADP + Phosphate + 5-10-Methenyltetrahydrofolate in the cytosol. 5-Formyltetrahydrofolate cyclo-ligase (ADP-forming) (EC 6.3.3.2), encoded by DEIDE_RS10320.
- NADP + Tetrahydrofolate ⇌ NADPH + H+ + Dihydrofolate in the cytosol. 5,6,7,8-Tetrahydrofolate:NADP+ oxidoreductase (EC 1.5.1.3), encoded by DEIDE_RS13155.
- NADP + Dihydrofolate ⇌ NADPH + H+ + Folate in the cytosol. Dihydrofolate:NADP+ oxidoreductase (EC 1.5.1.3), encoded by DEIDE_RS13155.
- NADH + H+ + 5-10-Methylenetetrahydrofolate → NAD + 5-Methyltetrahydrofolate in the cytosol. 5-methyltetrahydrofolate:NAD+ oxidoreductase (EC 1.5.1.20), no gene assigned.

Subsystem: One carbon pool by folate